One subsystem of B_producta (DriesClose/Validation-PaRMMoSaHN), a genome-scale metabolic model of an organism or community that the file does not name: 6 reactions and 5 genes.

1. 5,6-Dihydrouracil:NADP+ oxidoreductase, EC 1.3.1.2
   NADP + Hydrouracil <=> H+ + NADPH + Uracil  (cytosol)
   Genes: OCPOBL_08385 and (OCPOBL_11215 or OCPOBL_18810 or OCPOBL_26950)

2. 5,6-Dihydrothymine:NADP+ oxidoreductase, EC 1.3.1.2
   NADP + Dihydrothymine <=> H+ + NADPH + Thymine  (cytosol)
   Genes: OCPOBL_08385 and (OCPOBL_11215 or OCPOBL_18810 or OCPOBL_26950)

3. 5,6-Dihydrouracil amidohydrolase, EC 3.5.2.2
   H2O + Hydrouracil => H+ + 3-Ureidopropanoate  (cytosol)
   Genes: OCPOBL_28690

4. 5,6-Dihydrothymine amidohydrolase, EC 3.5.2.2
   H2O + Dihydrothymine <=> H+ + 3-Ureidoisobutyrate  (cytosol)
   Genes: OCPOBL_28690

5. 5,6-dihydro-5-fluorouracil:NADP+ 5-oxidoreductase, EC 1.3.1.2
   H+ + NADPH + 5-FU <=> NADP + 5-Fluorodihydrouracil  (cytosol)
   Genes: OCPOBL_08385 and (OCPOBL_11215 or OCPOBL_18810 or OCPOBL_26950)

6. 5,6-dihydro-5-fluorouracil amidohydrolase, EC 3.5.2.2
   H2O + 5-Fluorodihydrouracil <=> H+ + 2-Fluoro-3-ureidopropionic acid  (cytosol)
   Genes: OCPOBL_28690

Genes: OCPOBL_08385, OCPOBL_11215, OCPOBL_18810, OCPOBL_26950, OCPOBL_28690

Subsystem: uracil degradation I (reductive)